# Cardiolipin Biosynthesis CL(22:5(7Z,10Z,13Z,16Z,19Z)/22:6(4Z,7Z,10Z,13Z,16Z,19Z)/22:6(4Z,7Z,10Z,13Z,16Z,19Z)/20:4(5Z,8Z,11Z,14Z)) (SMP0072571, PW073587)

Organism: Mus musculus
Category: Metabolic

## Description
Cardiolipin (CL) is an important component of the inner mitochondrial membrane where it constitutes about 20% of the total lipid composition. It is essential for the optimal function of numerous enzymes that are involved in mitochondrial energy metabolism (Wikipedia). Cardiolipin biosynthesis occurs mainly in the mitochondria, but there also exists an alternative synthesis route for CDP-diacylglycerol that takes place in the endoplasmic reticulum. This second route may supplement this pathway. All membrane-localized enzymes are coloured dark green in the image. First, dihydroxyacetone phosphate (or glycerone phosphate) from glycolysis is used by the cytosolic enzyme glycerol-3-phosphate dehydrogenase [NAD(+)] to synthesize sn-glycerol 3-phosphate. Second, the mitochondrial outer membrane enzyme glycerol-3-phosphate acyltransferase esterifies an acyl-group to the sn-1 position of sn-glycerol 3-phosphate to form 1-acyl-sn-glycerol 3-phosphate (lysophosphatidic acid or LPA). Third, the enzyme 1-acyl-sn-glycerol-3-phosphate acyltransferase converts LPA into phosphatidic acid (PA or 1,2-diacyl-sn-glycerol 3-phosphate) by esterifying an acyl-group to the sn-2 position of the glycerol backbone. PA is then transferred to the inner mitochondrial membrane to continue cardiolipin synthesis. Fourth, magnesium-dependent phosphatidate cytidylyltransferase catalyzes the conversion of PA into CDP-diacylglycerol. Fifth, CDP-diacylglycerol--glycerol-3-phosphate 3-phosphatidyltransferase synthesizes phosphatidylglycerophosphate (PGP). Sixth, phosphatidylglycerophosphatase and protein-tyrosine phosphatase dephosphorylates PGP to form phosphatidylglycerol (PG). Last, cardiolipin synthase catalyzes the synthesis of cardiolipin by transferring a phosphatidyl group from a second CDP-diacylglycerol to PG. It requires a divalent metal cation cofactor.

## Reactions and transport
1. NADH + Dihydroxyacetone phosphate + Hydrogen Ion => NAD + Glycerol 3-phosphate; catalyst: Glycerol-3-phosphate dehydrogenase [NAD(+)], cytoplasmic (Gpd1)
2. Clupanodonoyl-CoA + Glycerol 3-phosphate => Coenzyme A + LPA(22:5(7Z,10Z,13Z,16Z,19Z)/0:0); catalyst: Glycerol-3-phosphate acyltransferase 1, mitochondrial (Gpam)
3. Docosahexaenoyl-CoA + LPA(22:5(7Z,10Z,13Z,16Z,19Z)/0:0) => Coenzyme A + PA(22:5(7Z,10Z,13Z,16Z,19Z)/22:6(4Z,7Z,10Z,13Z,16Z,19Z)); catalyst: 1-acyl-sn-glycerol-3-phosphate acyltransferase epsilon (Agpat5)
4. Transport: PA(22:5(7Z,10Z,13Z,16Z,19Z)/22:6(4Z,7Z,10Z,13Z,16Z,19Z)) [Mitochondrial Outer Membrane] => PA(22:5(7Z,10Z,13Z,16Z,19Z)/22:6(4Z,7Z,10Z,13Z,16Z,19Z)) [Mitochondrial Inner Membrane]
5. Cytidine triphosphate + PA(22:5(7Z,10Z,13Z,16Z,19Z)/22:6(4Z,7Z,10Z,13Z,16Z,19Z)) => Pyrophosphate + CDP-DG(22:5(7Z,10Z,13Z,16Z,19Z)/22:6(4Z,7Z,10Z,13Z,16Z,19Z)); catalyst: Phosphatidate cytidylyltransferase 2 (Cds2); EC 2.7.7.41
6. CDP-DG(22:5(7Z,10Z,13Z,16Z,19Z)/22:6(4Z,7Z,10Z,13Z,16Z,19Z)) + Glycerol 3-phosphate => Cytidine monophosphate + PGP(22:5(7Z,10Z,13Z,16Z,19Z)/22:6(4Z,7Z,10Z,13Z,16Z,19Z)); catalyst: CDP-diacylglycerol--glycerol-3-phosphate 3-phosphatidyltransferase, mitochondrial (Pgs1); EC 2.7.8.5
7. Water + PGP(22:5(7Z,10Z,13Z,16Z,19Z)/22:6(4Z,7Z,10Z,13Z,16Z,19Z)) => Phosphate + PG(22:5(7Z,10Z,13Z,16Z,19Z)/22:6(4Z,7Z,10Z,13Z,16Z,19Z)); catalyst: Phosphatidylglycerophosphatase and protein-tyrosine phosphatase 1 (Ptpmt1)
8. CDP-DG(22:6(4Z,7Z,10Z,13Z,16Z,19Z)/20:4(5Z,8Z,11Z,14Z)) + PG(22:5(7Z,10Z,13Z,16Z,19Z)/22:6(4Z,7Z,10Z,13Z,16Z,19Z)) => Cytidine monophosphate + CL(22:5(7Z,10Z,13Z,16Z,19Z)/22:6(4Z,7Z,10Z,13Z,16Z,19Z)/22:6(4Z,7Z,10Z,13Z,16Z,19Z)/20:4(5Z,8Z,11Z,14Z)); catalyst: Cardiolipin synthase (CMP-forming) (Crls1)

## Linked pathways
Glycolysis via Dihydroxyacetone phosphate

## Proteins
Glycerol-3-phosphate acyltransferase 1, mitochondrial (Gpam, Q61586); Phosphatidylglycerophosphatase and protein-tyrosine phosphatase 1 (Ptpmt1, Q66GT5); CDP-diacylglycerol--glycerol-3-phosphate 3-phosphatidyltransferase, mitochondrial (Pgs1, Q8BHF7); Phosphatidate cytidylyltransferase 2 (Cds2, Q99L43); 1-acyl-sn-glycerol-3-phosphate acyltransferase epsilon (Agpat5, Q9D1E8); Cardiolipin synthase (CMP-forming) (Crls1, Q80ZM8); Glycerol-3-phosphate dehydrogenase [NAD(+)], cytoplasmic (Gpd1, P13707)

## Metabolites
CDP-DG(22:5(7Z,10Z,13Z,16Z,19Z)/22:6(4Z,7Z,10Z,13Z,16Z,19Z)); CDP-DG(22:6(4Z,7Z,10Z,13Z,16Z,19Z)/20:4(5Z,8Z,11Z,14Z)); CL(22:5(7Z,10Z,13Z,16Z,19Z)/22:6(4Z,7Z,10Z,13Z,16Z,19Z)/22:6(4Z,7Z,10Z,13Z,16Z,19Z)/20:4(5Z,8Z,11Z,14Z)); Clupanodonoyl-CoA; Coenzyme A; Cytidine monophosphate; Cytidine triphosphate; Dihydroxyacetone phosphate; Docosahexaenoyl-CoA; Glycerol 3-phosphate; Hydrogen Ion; LPA(22:5(7Z,10Z,13Z,16Z,19Z)/0:0); NAD; NADH; PA(22:5(7Z,10Z,13Z,16Z,19Z)/22:6(4Z,7Z,10Z,13Z,16Z,19Z)); PG(22:5(7Z,10Z,13Z,16Z,19Z)/22:6(4Z,7Z,10Z,13Z,16Z,19Z)); PGP(22:5(7Z,10Z,13Z,16Z,19Z)/22:6(4Z,7Z,10Z,13Z,16Z,19Z)); Phosphate; Pyrophosphate; Water